blankName (saracardoso/Metabolic_Models): Transport reactions (part 1 of 22)
Organism: Homo sapiens
4034 reactions and 586 genes.

- glucosyl-(alpha-D-mannosyl)6-beta-D-mannosyl-diacetylchitobiosyl-L-asparagine (protein) [endoplasmic reticulum] -> glucosyl-(alpha-D-mannosyl)6-beta-D-mannosyl-diacetylchitobiosyl-L-asparagine (protein) [Golgi apparatus]. MAR07294, no gene assigned. MetaNetX MNXR99837.
- (alpha-D-Glucosyl)3-(alpha-D-mannosyl)8-beta-D-mannosyl-diacetylchitobiosyl-L-asparagine (protein) [endoplasmic reticulum] -> (alpha-D-Glucosyl)3-(alpha-D-mannosyl)8-beta-D-mannosyl-diacetylchitobiosyl-L-asparagine (protein) [Golgi apparatus]. MAR07295, no gene assigned. MetaNetX MNXR99853. Closed in the default model.
- (alpha-D-Glucosyl)2-(alpha-D-mannosyl)8-beta-D-mannosyl-diacetylchitobiosyl-L-asparagine (protein) [endoplasmic reticulum] -> (alpha-D-Glucosyl)2-(alpha-D-mannosyl)8-beta-D-mannosyl-diacetylchitobiosyl-L-asparagine (protein) [Golgi apparatus]. MAR07296, no gene assigned. MetaNetX MNXR99851. Closed in the default model.
- (alpha-D-Glucosyl)-(alpha-D-mannosyl)8-beta-D-mannosyl-diacetylchitobiosyl-L-asparagine (protein) [endoplasmic reticulum] -> (alpha-D-Glucosyl)-(alpha-D-mannosyl)8-beta-D-mannosyl-diacetylchitobiosyl-L-asparagine (protein) [Golgi apparatus]. MAR07297, no gene assigned. MetaNetX MNXR99840. Closed in the default model.
- glucosyl-(alpha-D-mannosyl)7-beta-D-mannosyl-diacetylchitobiosyl-L-asparagine, isoform B (protein) [endoplasmic reticulum] -> glucosyl-(alpha-D-mannosyl)7-beta-D-mannosyl-diacetylchitobiosyl-L-asparagine, isoform B (protein) [Golgi apparatus]. MAR07298, no gene assigned. MetaNetX MNXR99838. Closed in the default model.
- glucosyl-(alpha-D-mannosyl)7-beta-D-mannosyl-diacetylchitobiosyl-L-asparagine, isoform C (protein) [endoplasmic reticulum] -> glucosyl-(alpha-D-mannosyl)7-beta-D-mannosyl-diacetylchitobiosyl-L-asparagine, isoform C (protein) [Golgi apparatus]. MAR07299, no gene assigned. MetaNetX MNXR99839. Closed in the default model.
- (alpha-D-mannosyl)7-beta-D-mannosyl-diacetylchitobiosyl-L-asparagine, isoform B (protein) [endoplasmic reticulum] -> (alpha-D-mannosyl)7-beta-D-mannosyl-diacetylchitobiosyl-L-asparagine, isoform B (protein) [Golgi apparatus]. MAR07300, no gene assigned. MetaNetX MNXR101323. Closed in the default model.
- (4Z,7Z,10Z,13Z,16Z,19Z)-docosahexaenoyl-CoA [cytosol] <-> (4Z,7Z,10Z,13Z,16Z,19Z)-docosahexaenoyl-CoA [peroxisome]. MAR02514, no gene assigned.
- (4Z,7Z,10Z,13Z,16Z)-docosapentaenoyl-CoA [cytosol] <-> (4Z,7Z,10Z,13Z,16Z)-docosapentaenoyl-CoA [peroxisome]. MAR02412, no gene assigned.
- acetyl-CoA [cytosol] <-> acetyl-CoA [peroxisome]. MAR03106, no gene assigned.
- phytanoyl-CoA [cytosol] <-> phytanoyl-CoA [peroxisome]. MAR03481, encoded by SCP2.
- 4(R),8-dimethyl-nonanoyl-CoA [cytosol] <-> 4(R),8-dimethyl-nonanoyl-CoA [peroxisome]. MAR03517, no gene assigned.
- 3alpha,7alpha,12alpha-trihydroxy-5beta-cholestanate [cytosol] -> 3alpha,7alpha,12alpha-trihydroxy-5beta-cholestanate [endoplasmic reticulum]. MAR01619 (EC 6.2.1.7), encoded by SLC27A5 or SLC27A2. PMID 12543708. MetaNetX MNXR104803. Closed in the default model.
- 3alpha,7alpha,12alpha-trihydroxy-5beta-cholestanate [cytosol] -> 3alpha,7alpha,12alpha-trihydroxy-5beta-cholestanate [mitochondria]. MAR01620 (EC 6.2.1.7), encoded by SLC27A5 or SLC27A2. PMID 12543708. KEGG R04507; MetaNetX MNXR105206, MNXR108935. Closed in the default model.
- 3alpha,7alpha,12alpha-trihydroxy-5beta-cholestanate [mitochondria] -> 3alpha,7alpha,12alpha-trihydroxy-5beta-cholestanate [peroxisome]. Lipid, Flip-Flop Intracellular Transport (EC 2.3.1.21), no gene assigned. PMID 12840657. MetaNetX MNXR104803. Closed in the default model.
- 3alpha,7alpha,12alpha-trihydroxy-5beta-cholestanate [cytosol] + ATP [cytosol] + H2O [cytosol] -> 3alpha,7alpha,12alpha-trihydroxy-5beta-cholestanate [peroxisome] + ADP [cytosol] + H+ [cytosol] + Pi [cytosol]. MAR01622, encoded by ABCD3. PMID 17173541. MetaNetX MNXR106326. Closed in the default model.
- 3alpha,7alpha,12alpha-trihydroxy-5beta-cholestanate [cytosol] -> 3alpha,7alpha,12alpha-trihydroxy-5beta-cholestanate [peroxisome]. MAR01623, no gene assigned. Closed in the default model.
- 25(R)THCA-CoA [cytosol] <-> 25(R)THCA-CoA [peroxisome]. MAR01629 (EC 1.14.13.95), encoded by CYP8B1. PMID 12543708. MetaNetX MNXR125295.
- 25(R)THCA-CoA [cytosol] <-> 25(R)THCA-CoA [mitochondria]. MAR01630 (EC 1.14.13.95), encoded by CYP8B1. PMID 12543708. MetaNetX MNXR125295.
- 25(R)THCA-CoA [cytosol] -> 25(R)THCA-CoA [endoplasmic reticulum]. MAR01631 (EC 1.14.13.95), encoded by CYP8B1. PMID 12543708. MetaNetX MNXR125295. Closed in the default model.
- 25(R)THCA-CoA [endoplasmic reticulum] + ATP [endoplasmic reticulum] + H2O [endoplasmic reticulum] -> 25(R)THCA-CoA [peroxisome] + ADP [endoplasmic reticulum] + H+ [endoplasmic reticulum] + Pi [endoplasmic reticulum]. Postulated Transport Reaction, no gene assigned. PMID 12543708, 17034878. MetaNetX MNXR105424. Closed in the default model.
- cholate [peroxisome] -> cholate [cytosol]. MAR01665 (EC 6.2.1.7), encoded by SLC27A5 or SLC27A2. PMID 12543708. MetaNetX MNXR125298. Closed in the default model.
- cholate [cytosol] <-> cholate [endoplasmic reticulum]. MAR01850, no gene assigned. PMID 15975683. MetaNetX MNXR105409.
- ATP [cytosol] + cholate [cytosol] + H2O [cytosol] -> ADP [cytosol] + cholate [extracellular] + H+ [cytosol] + Pi [cytosol]. MAR08658, encoded by ABCB11 or ABCC3. Rhea 50049, 50048; MetaNetX MNXR96698.
- cholate [extracellular] + HCO3- [cytosol] -> cholate [cytosol] + HCO3- [extracellular]. MAR08659, encoded by SLCO1A2 or SLCO1B3 or SLCO1B1. MetaNetX MNXR96695. Closed in the default model.
- GSH [cytosol] + HCO3- [cytosol] + lithocholate [extracellular] <-> GSH [extracellular] + HCO3- [extracellular] + lithocholate [cytosol]. MAR06060, encoded by SLCO1A2 and SLCO1B3. PMID 11076394, 11076396, 14579113. MetaNetX MNXR106040.
- GSH [cytosol] + HCO3- [cytosol] + taurolithocholate [extracellular] <-> GSH [extracellular] + HCO3- [extracellular] + taurolithocholate [cytosol]. MAR06061, encoded by SLCO1A2 and SLCO1B3. PMID 11076394, 11076396, 14579113. MetaNetX MNXR106041.
- glycolithocholate [extracellular] + GSH [cytosol] + HCO3- [cytosol] <-> glycolithocholate [cytosol] + GSH [extracellular] + HCO3- [extracellular]. MAR06062, encoded by SLCO1A2 and SLCO1B3. PMID 11076394, 11076396, 14579113. MetaNetX MNXR106042.
- glycolithocholate [extracellular] + HCO3- [cytosol] + S-glutathionyl-2-4-dinitrobenzene [cytosol] <-> glycolithocholate [cytosol] + HCO3- [extracellular] + S-glutathionyl-2-4-dinitrobenzene [extracellular]. MAR06075, encoded by SLCO1A2 and SLCO1B3. PMID 11076394, 11076396, 14579113. MetaNetX MNXR106070.
- GSH [cytosol] + HCO3- [cytosol] + ursodeoxycholate [extracellular] <-> GSH [extracellular] + HCO3- [extracellular] + ursodeoxycholate [cytosol]. MAR06063, encoded by SLCO1A2 and SLCO1B3. PMID 11076394, 11076396, 14579113. MetaNetX MNXR106043.
- GSH [cytosol] + HCO3- [cytosol] + tauroursodeoxycholate [extracellular] <-> GSH [extracellular] + HCO3- [extracellular] + tauroursodeoxycholate [cytosol]. MAR06064, encoded by SLCO1A2 and SLCO1B3. PMID 11076394, 11076396, 14579113. MetaNetX MNXR106044.
- glycoursodeoxycholate [extracellular] + GSH [cytosol] + HCO3- [cytosol] <-> glycoursodeoxycholate [cytosol] + GSH [extracellular] + HCO3- [extracellular]. MAR06065, encoded by SLCO1A2 and SLCO1B3. PMID 11076394, 11076396, 14579113. MetaNetX MNXR106045.
- GSH [cytosol] + HCO3- [cytosol] + sulfoglycolithocholate [extracellular] <-> GSH [extracellular] + HCO3- [extracellular] + sulfoglycolithocholate [cytosol]. MAR06066, encoded by SLCO1A2 and SLCO1B3. PMID 11076394, 11076396, 14579113. MetaNetX MNXR106046.
- GSH [cytosol] + HCO3- [cytosol] + thyroxine [extracellular] <-> GSH [extracellular] + HCO3- [extracellular] + thyroxine [cytosol]. MAR06097, encoded by SLCO1A2 and SLCO1B3. PMID 11076394, 11076396, 14579113. MetaNetX MNXR106091.
- GSH [cytosol] + HCO3- [cytosol] + triiodothyronine [extracellular] <-> GSH [extracellular] + HCO3- [extracellular] + triiodothyronine [cytosol]. MAR06099, encoded by SLCO1A2 and SLCO1B3. PMID 11076394, 11076396, 14579113. MetaNetX MNXR106092.
- GSH [cytosol] + HCO3- [cytosol] + leukotriene C4 [extracellular] <-> GSH [extracellular] + HCO3- [extracellular] + leukotriene C4 [cytosol]. MAR06103, encoded by SLCO1B1. PMID 11076394, 11076396, 14579113. MetaNetX MNXR106095.
- GSH [cytosol] + HCO3- [cytosol] + thromboxane B2 [extracellular] <-> GSH [extracellular] + HCO3- [extracellular] + thromboxane B2 [cytosol]. MAR06105, encoded by SLCO1B1. PMID 11076394, 11076396, 14579113. MetaNetX MNXR106097.
- GSH [cytosol] + HCO3- [cytosol] + serotonin [extracellular] <-> GSH [extracellular] + HCO3- [extracellular] + serotonin [cytosol]. MAR06215, encoded by SLCO1A2 and SLCO1B3. PMID 14579113. MetaNetX MNXR106207.
- GSH [cytosol] + HCO3- [cytosol] + LTD4 [extracellular] <-> GSH [extracellular] + HCO3- [extracellular] + LTD4 [cytosol]. MAR06219, encoded by SLCO2A1. PMID 11076394, 11076396, 14579113. MetaNetX MNXR106211.
- 20-hydroxy-arachidonate [cytosol] + GSH [extracellular] + HCO3- [extracellular] -> 20-hydroxy-arachidonate [extracellular] + GSH [cytosol] + HCO3- [cytosol]. MAR06220, encoded by SLCO2A1. PMID 11076394, 11076396, 14579113. MetaNetX MNXR106212. Closed in the default model.
- ATP [cytosol] + GSH [cytosol] + H2O [cytosol] -> ADP [cytosol] + GSH [mitochondria] + H+ [cytosol] + Pi [cytosol]. MAR08771, no gene assigned. Rhea 29792, 29791; MetaNetX MNXR100447. Closed in the default model.
- AKG [cytosol] + GSH [mitochondria] <-> AKG [mitochondria] + GSH [cytosol]. MAR06391, encoded by SLC25A11. PMID 15845418. MetaNetX MNXR106328.
- AKG [cytosol] + L-2-aminoadipate [mitochondria] <-> AKG [mitochondria] + L-2-aminoadipate [cytosol]. MAR08022, encoded by SLC25A21. MetaNetX MNXR94780.
- 2-oxoadipate [cytosol] + AKG [mitochondria] -> 2-oxoadipate [mitochondria] + AKG [cytosol]. MAR04237, encoded by SLC25A21. PMID 14598172. MetaNetX MNXR94819. Closed in the default model.
- AKG [cytosol] + pyruvate [extracellular] <-> AKG [extracellular] + pyruvate [cytosol]. MAR06014, encoded by SLC16A8 or SLC16A6 or SLC16A7 or SLC16A3 or SLC16A1 or SLC16A4 or SLC16A5. PMID 12739169. MetaNetX MNXR105995.
- AKG [extracellular] + Na+ [extracellular] -> AKG [cytosol] + Na+ [cytosol]. MAR04933, encoded by SLC25A19. PMID 11287335, 11327718. MetaNetX MNXR95660. Closed in the default model.
- acetate [extracellular] + AKG [cytosol] <-> acetate [cytosol] + AKG [extracellular]. MAR06022, encoded by SLC16A8 or SLC16A6 or SLC16A7 or SLC16A3 or SLC16A1 or SLC16A4 or SLC16A5. PMID 12739169. MetaNetX MNXR106003.
- acetate [cytosol] + acetoacetate [extracellular] -> acetate [extracellular] + acetoacetate [cytosol]. MAR06001, encoded by SLC16A8 or SLC16A6 or SLC16A7 or SLC16A3 or SLC16A1 or SLC16A4 or SLC16A5. PMID 12739169. MetaNetX MNXR105982. Closed in the default model.
- acetate [extracellular] + Na+ [extracellular] -> acetate [cytosol] + Na+ [cytosol]. MAR04934, no gene assigned. PMID 12107270, 12739169, 12829793, 17245649, 18375207, 8476015, 8557697, 9786900. MetaNetX MNXR95430. Closed in the default model.
- 2-hydroxybutyrate [cytosol] + acetate [extracellular] <-> 2-hydroxybutyrate [extracellular] + acetate [cytosol]. MAR06008, encoded by SLC16A8 or SLC16A6 or SLC16A7 or SLC16A3 or SLC16A1 or SLC16A4 or SLC16A5. PMID 12739169. MetaNetX MNXR105989.
- (R)-3-hydroxybutanoate [cytosol] + 2-hydroxybutyrate [extracellular] -> (R)-3-hydroxybutanoate [extracellular] + 2-hydroxybutyrate [cytosol]. MAR06054, encoded by SLC16A8 or SLC16A6 or SLC16A7 or SLC16A3 or SLC16A1 or SLC16A4 or SLC16A5. PMID 12739169. MetaNetX MNXR106035. Closed in the default model.
- (R)-3-hydroxybutanoate [extracellular] + H+ [extracellular] -> (R)-3-hydroxybutanoate [cytosol] + H+ [cytosol]. MAR05018, encoded by SLC16A8 or SLC16A6 or SLC16A7 or SLC16A3 or SLC16A1 or SLC16A4 or SLC16A5. PMID 12739169, 18305372. MetaNetX MNXR96249. Closed in the default model.
- (R)-3-hydroxybutanoate [cytosol] + pyruvate [extracellular] -> (R)-3-hydroxybutanoate [extracellular] + pyruvate [cytosol]. MAR06021, encoded by SLC16A8 or SLC16A6 or SLC16A7 or SLC16A3 or SLC16A1 or SLC16A4 or SLC16A5. PMID 12739169. MetaNetX MNXR106002. Closed in the default model.
- (R)-3-hydroxybutanoate [cytosol] + butyrate [extracellular] <-> (R)-3-hydroxybutanoate [extracellular] + butyrate [cytosol]. MAR06052, encoded by SLC16A8 or SLC16A6 or SLC16A7 or SLC16A3 or SLC16A1 or SLC16A4 or SLC16A5. PMID 12739169. MetaNetX MNXR106033.
- butyrate [cytosol] + pyruvate [extracellular] -> butyrate [extracellular] + pyruvate [cytosol]. MAR06019, encoded by SLC16A8 or SLC16A6 or SLC16A7 or SLC16A3 or SLC16A1 or SLC16A4 or SLC16A5. PMID 12739169. MetaNetX MNXR106000. Closed in the default model.
- butyrate [extracellular] -> butyrate [cytosol]. MAR00155, encoded by SLC27A6 or FABP3 or SLC27A1 or CD36 or SLC27A3 or FABP2 or FABP1 or FABP7 or FABP5 or SLC27A4 or FABP6 or FABP4 or FABP12 or FABP9. Closed in the default model.
- butyrate [cytosol] + formate [extracellular] -> butyrate [extracellular] + formate [cytosol]. MAR06039, encoded by SLC16A8 or SLC16A6 or SLC16A7 or SLC16A3 or SLC16A1 or SLC16A4 or SLC16A5. PMID 12739169. MetaNetX MNXR106020. Closed in the default model.
- 2-hydroxybutyrate [cytosol] + butyrate [extracellular] -> 2-hydroxybutyrate [extracellular] + butyrate [cytosol]. MAR06012, encoded by SLC16A8 or SLC16A6 or SLC16A7 or SLC16A3 or SLC16A1 or SLC16A4 or SLC16A5. PMID 12739169. MetaNetX MNXR105993. Closed in the default model.
- 2-hydroxybutyrate [extracellular] + H+ [extracellular] -> 2-hydroxybutyrate [cytosol] + H+ [cytosol]. MAR08075, encoded by SLC16A7 or SLC16A3 or SLC16A1. MetaNetX MNXR94797. Closed in the default model.
- 2-hydroxybutyrate [cytosol] + acetoacetate [extracellular] -> 2-hydroxybutyrate [extracellular] + acetoacetate [cytosol]. MAR06006, encoded by SLC16A8 or SLC16A6 or SLC16A7 or SLC16A3 or SLC16A1 or SLC16A4 or SLC16A5. PMID 12739169. MetaNetX MNXR105987. Closed in the default model.
- acetoacetate [cytosol] + pyruvate [extracellular] -> acetoacetate [extracellular] + pyruvate [cytosol]. MAR06000, encoded by SLC16A8 or SLC16A6 or SLC16A7 or SLC16A3 or SLC16A1 or SLC16A4 or SLC16A5. PMID 12739169. MetaNetX MNXR105475. Closed in the default model.
- acetoacetate [extracellular] + H+ [extracellular] -> acetoacetate [cytosol] + H+ [cytosol]. MAR04976, encoded by SLC16A8 or SLC16A6 or SLC16A7 or SLC16A3 or SLC16A1 or SLC16A4 or SLC16A5. PMID 12107270, 12739169, 12829793, 17173541, 17245649, 18305372, 18375207, 8476015, 8557697, 9786900. MetaNetX MNXR95207. Closed in the default model.
- acetoacetate [cytosol] + formate [extracellular] -> acetoacetate [extracellular] + formate [cytosol]. MAR06002, encoded by SLC16A8 or SLC16A6 or SLC16A7 or SLC16A3 or SLC16A1 or SLC16A4 or SLC16A5. PMID 12739169. MetaNetX MNXR105983. Closed in the default model.
- acetoacetate [extracellular] + L-lactate [cytosol] -> acetoacetate [cytosol] + L-lactate [extracellular]. MAR06004, encoded by SLC16A8 or SLC16A6 or SLC16A7 or SLC16A3 or SLC16A1 or SLC16A4 or SLC16A5. PMID 12739169. MetaNetX MNXR105985. Closed in the default model.
- acetoacetate [cytosol] + propanoate [extracellular] -> acetoacetate [extracellular] + propanoate [cytosol]. MAR06003, encoded by SLC16A8 or SLC16A6 or SLC16A7 or SLC16A3 or SLC16A1 or SLC16A4 or SLC16A5. PMID 12739169. MetaNetX MNXR105984. Closed in the default model.
- acetoacetate [extracellular] + AKG [cytosol] -> acetoacetate [cytosol] + AKG [extracellular]. MAR06025, encoded by SLC16A8 or SLC16A6 or SLC16A7 or SLC16A3 or SLC16A1 or SLC16A4 or SLC16A5. PMID 12739169. MetaNetX MNXR106006. Closed in the default model.
- acetoacetate [cytosol] + retinoate [extracellular] -> acetoacetate [extracellular] + retinoate [cytosol]. MAR06005, encoded by SLC16A8 or SLC16A6 or SLC16A7 or SLC16A3 or SLC16A1 or SLC16A4 or SLC16A5. PMID 12739169. MetaNetX MNXR105986. Closed in the default model.
- acetoacetate [cytosol] + butyrate [extracellular] <-> acetoacetate [extracellular] + butyrate [cytosol]. MAR06046, encoded by SLC16A8 or SLC16A6 or SLC16A7 or SLC16A3 or SLC16A1 or SLC16A4 or SLC16A5. PMID 12739169. MetaNetX MNXR106027.
- (R)-3-hydroxybutanoate [cytosol] + acetoacetate [extracellular] -> (R)-3-hydroxybutanoate [extracellular] + acetoacetate [cytosol]. MAR06047, encoded by SLC16A8 or SLC16A6 or SLC16A7 or SLC16A3 or SLC16A1 or SLC16A4 or SLC16A5. PMID 12739169. MetaNetX MNXR106028. Closed in the default model.
- acetoacetate [cytosol] + H+ [cytosol] -> acetoacetate [mitochondria] + H+ [mitochondria]. MAR04977, encoded by SLC16A1. PMID 12739169, 18305372. MetaNetX MNXR95207. Closed in the default model.
- acetoacetate [cytosol] + pyruvate [mitochondria] <-> acetoacetate [mitochondria] + pyruvate [cytosol]. MAR05426, no gene assigned. MetaNetX MNXR105475.
- pyruvate [cytosol] + retinoate [extracellular] <-> pyruvate [extracellular] + retinoate [cytosol]. MAR06020, encoded by SLC16A8 or SLC16A6 or SLC16A7 or SLC16A3 or SLC16A1 or SLC16A4 or SLC16A5. PMID 12739169. MetaNetX MNXR106001.
- H+ [extracellular] + pyruvate [extracellular] -> H+ [cytosol] + pyruvate [cytosol]. MAR04928, encoded by SLC16A8 or SLC16A6 or SLC16A7 or SLC16A3 or SLC16A1 or SLC16A4 or SLC16A5. PMID 12739169, 18305372. Rhea 64721, 64720; MetaNetX MNXR103385. Closed in the default model.
- H+ [cytosol] + pyruvate [cytosol] -> H+ [mitochondria] + pyruvate [mitochondria]. MAR04926, encoded by MPC1 or MPC2 or MPC1L. PMID 12739169, 18305372. MetaNetX MNXR103385.
- H+ [cytosol] + pyruvate [cytosol] <-> H+ [peroxisome] + pyruvate [peroxisome]. MAR04930, encoded by SLC16A8 or SLC16A6 or SLC16A7 or SLC16A3 or SLC16A1 or SLC16A4 or SLC16A5. PMID 12739169, 18305372. Rhea 64723, 64720; MetaNetX MNXR103385.
- 2-hydroxybutyrate [cytosol] + pyruvate [extracellular] -> 2-hydroxybutyrate [extracellular] + pyruvate [cytosol]. MAR06007, encoded by SLC16A8 or SLC16A6 or SLC16A7 or SLC16A3 or SLC16A1 or SLC16A4 or SLC16A5. PMID 12739169. MetaNetX MNXR105988. Closed in the default model.
- acetate [cytosol] + pyruvate [extracellular] -> acetate [extracellular] + pyruvate [cytosol]. MAR06015, encoded by SLC16A8 or SLC16A6 or SLC16A7 or SLC16A3 or SLC16A1 or SLC16A4 or SLC16A5. PMID 12739169. MetaNetX MNXR105996. Closed in the default model.
- acetate [extracellular] + H+ [extracellular] -> acetate [cytosol] + H+ [cytosol]. MAR04935, encoded by SLC16A8 or SLC16A6 or SLC16A7 or SLC16A3 or SLC16A1 or SLC16A4 or SLC16A5. PMID 12107270, 12739169, 12829793, 17173541, 17245649, 18305372, 18375207, 8476015, 8557697, 9651205, 9786900. MetaNetX MNXR95429. Closed in the default model.
- acetate [cytosol] + formate [extracellular] -> acetate [extracellular] + formate [cytosol]. MAR06031, encoded by SLC16A8 or SLC16A6 or SLC16A7 or SLC16A3 or SLC16A1 or SLC16A4 or SLC16A5. PMID 12739169. MetaNetX MNXR106012. Closed in the default model.
- acetate [extracellular] + L-lactate [cytosol] -> acetate [cytosol] + L-lactate [extracellular]. MAR06033, encoded by SLC16A8 or SLC16A6 or SLC16A7 or SLC16A3 or SLC16A1 or SLC16A4 or SLC16A5. PMID 12739169. MetaNetX MNXR106014. Closed in the default model.
- acetate [cytosol] + propanoate [extracellular] -> acetate [extracellular] + propanoate [cytosol]. MAR06032, encoded by SLC16A8 or SLC16A6 or SLC16A7 or SLC16A3 or SLC16A1 or SLC16A4 or SLC16A5. PMID 12739169. MetaNetX MNXR106013. Closed in the default model.
- (R)-3-hydroxybutanoate [cytosol] + acetate [extracellular] -> (R)-3-hydroxybutanoate [extracellular] + acetate [cytosol]. MAR06036, encoded by SLC16A8 or SLC16A6 or SLC16A7 or SLC16A3 or SLC16A1 or SLC16A4 or SLC16A5. PMID 12739169. MetaNetX MNXR106017. Closed in the default model.
- acetate [cytosol] + butyrate [extracellular] -> acetate [extracellular] + butyrate [cytosol]. MAR06034, encoded by SLC16A8 or SLC16A6 or SLC16A7 or SLC16A3 or SLC16A1 or SLC16A4 or SLC16A5. PMID 12739169. MetaNetX MNXR106015. Closed in the default model.
- butyrate [cytosol] + propanoate [extracellular] -> butyrate [extracellular] + propanoate [cytosol]. MAR06043, encoded by SLC16A8 or SLC16A6 or SLC16A7 or SLC16A3 or SLC16A1 or SLC16A4 or SLC16A5. PMID 12739169. MetaNetX MNXR106024. Closed in the default model.
- AKG [cytosol] + butyrate [extracellular] -> AKG [extracellular] + butyrate [cytosol]. MAR06027, encoded by SLC16A8 or SLC16A6 or SLC16A7 or SLC16A3 or SLC16A1 or SLC16A4 or SLC16A5. PMID 12739169. MetaNetX MNXR106008. Closed in the default model.
- AKG [extracellular] + 3 Na+ [extracellular] -> AKG [cytosol] + 3 Na+ [cytosol]. MAR05992, encoded by SLC13A3. PMID 12739168, 12915942. MetaNetX MNXR95662. Closed in the default model.
- AKG [cytosol] + formate [extracellular] -> AKG [extracellular] + formate [cytosol]. MAR06023, encoded by SLC16A8 or SLC16A6 or SLC16A7 or SLC16A3 or SLC16A1 or SLC16A4 or SLC16A5. PMID 12739169. MetaNetX MNXR106004. Closed in the default model.
- (R)-3-hydroxybutanoate [cytosol] + AKG [extracellular] -> (R)-3-hydroxybutanoate [extracellular] + AKG [cytosol]. MAR06029, encoded by SLC16A8 or SLC16A6 or SLC16A7 or SLC16A3 or SLC16A1 or SLC16A4 or SLC16A5. PMID 12739169. MetaNetX MNXR106010. Closed in the default model.
- AKG [cytosol] + propanoate [extracellular] -> AKG [extracellular] + propanoate [cytosol]. MAR06024, encoded by SLC16A8 or SLC16A6 or SLC16A7 or SLC16A3 or SLC16A1 or SLC16A4 or SLC16A5. PMID 12739169. MetaNetX MNXR106005. Closed in the default model.
- 2-hydroxybutyrate [cytosol] + AKG [extracellular] -> 2-hydroxybutyrate [extracellular] + AKG [cytosol]. MAR06030, encoded by SLC16A8 or SLC16A6 or SLC16A7 or SLC16A3 or SLC16A1 or SLC16A4 or SLC16A5. PMID 12739169. MetaNetX MNXR106011. Closed in the default model.
- AKG [cytosol] + L-lactate [extracellular] -> AKG [extracellular] + L-lactate [cytosol]. MAR06026, encoded by SLC16A8 or SLC16A6 or SLC16A7 or SLC16A3 or SLC16A1 or SLC16A4 or SLC16A5. PMID 12739169. MetaNetX MNXR106007. Closed in the default model.
- 2-oxoadipate [cytosol] + AKG [extracellular] -> AKG [cytosol] + 2-oxoadipate [extracellular]. Transport of 2-Oxoadipate by Alpha-Ketoglutarate Antiport (EC 3.1.1.4), no gene assigned. Closed in the default model.
- AKG [cytosol] + retinoate [extracellular] -> AKG [extracellular] + retinoate [cytosol]. MAR06028, encoded by SLC16A8 or SLC16A6 or SLC16A7 or SLC16A3 or SLC16A1 or SLC16A4 or SLC16A5. PMID 12739169. MetaNetX MNXR106009. Closed in the default model.
- AKG [extracellular] + homovanillate [cytosol] -> AKG [cytosol] + homovanillate [extracellular]. Transport of Homovanillate by Oat3, encoded by SLC22A8. PMID 11967025, 12679720, 21865262. Closed in the default model.
- AKG [cytosol] + dehydroepiandrosterone sulfate [extracellular] -> AKG [extracellular] + dehydroepiandrosterone sulfate [cytosol]. MAR09623, encoded by SLC22A7 or SLC22A11. Closed in the default model.
- AKG [extracellular] + 3-Hydroxy-Glutarate [cytosol] -> AKG [cytosol] + 3-Hydroxy-Glutarate [extracellular]. Transport of 3-Hydroxy-Glutarate, Extracellular, Antiport, encoded by SLC22A8. Closed in the default model.
- AKG [cytosol] + estrone 3-sulfate [extracellular] -> AKG [extracellular] + estrone 3-sulfate [cytosol]. MAR09624, encoded by SLC22A7 or SLC22A11. Closed in the default model.
- AKG [extracellular] + 2-Hydroxy-Glutarate [cytosol] -> AKG [cytosol] + 2-Hydroxy-Glutarate [extracellular]. Transport of 2-Hydroxy-Glutarate, Extracellular, Antiport, encoded by SLC22A8. Closed in the default model.
- AKG [cytosol] + succinate [mitochondria] -> AKG [mitochondria] + succinate [cytosol]. MAR04851, encoded by SLC25A10. PMID 14598172, 17173541, 18406340, 10585886, 4424886, 4441366, 5099217, 8329439. MetaNetX MNXR105393. Closed in the default model.
- AKG [cytosol] + malate [mitochondria] <-> AKG [mitochondria] + malate [cytosol]. MAR04852, encoded by SLC25A11. PMID 14598172, 17173541, 18406340, 10585886, 4424886, 4441366, 5099217, 8329439. MetaNetX MNXR95659.
- AKG [mitochondria] + citrate [cytosol] + H+ [cytosol] -> AKG [cytosol] + citrate [mitochondria] + H+ [mitochondria]. MAR06286, encoded by SLC25A1. PMID 14598172. MetaNetX MNXR106262.
- AKG [cytosol] + Pi [mitochondria] -> AKG [mitochondria] + Pi [cytosol]. MAR06330, encoded by SLC25A10. PMID 14598172, 10585886, 4424886, 4441366, 5099217, 8329439. MetaNetX MNXR106292. Closed in the default model.
- AKG [mitochondria] + H+ [cytosol] + isocitrate [cytosol] -> AKG [cytosol] + H+ [mitochondria] + isocitrate [mitochondria]. MAR06289, encoded by SLC25A1. PMID 14598172. MetaNetX MNXR106265.
- AKG [cytosol] + isocitrate [peroxisome] -> AKG [peroxisome] + isocitrate [cytosol]. MAR00713, encoded by HIF1A. PMID 16919238, 14598172, 18406340, 8132483, 16919238, 17173541. MetaNetX MNXR95658.
- citrate [cytosol] + isocitrate [mitochondria] <-> citrate [mitochondria] + isocitrate [cytosol]. MAR04972, encoded by SLC25A1. PMID 14598172. MetaNetX MNXR96755.
- citrate [mitochondria] + H+ [mitochondria] + malate [cytosol] -> citrate [cytosol] + H+ [cytosol] + malate [mitochondria]. MAR04964, encoded by SLC25A1. PMID 14598172, 18406340, 8132483, 16919238, 17173541. MetaNetX MNXR96753.
- citrate [mitochondria] + PEP [cytosol] <-> citrate [cytosol] + PEP [mitochondria]. MAR04971, encoded by SLC25A1. PMID 14598172. MetaNetX MNXR96754.
- cis-aconitate [cytosol] + citrate [mitochondria] <-> cis-aconitate [mitochondria] + citrate [cytosol]. MAR06276, encoded by SLC25A1. PMID 14598172. MetaNetX MNXR106253.
- cis-aconitate [cytosol] + isocitrate [mitochondria] <-> cis-aconitate [mitochondria] + isocitrate [cytosol]. MAR06277, encoded by SLC25A1. PMID 14598172. MetaNetX MNXR106254.
- cis-aconitate [mitochondria] + PEP [cytosol] <-> cis-aconitate [cytosol] + PEP [mitochondria]. MAR06298, encoded by SLC25A1. PMID 14598172. MetaNetX MNXR106274.
- AKG [mitochondria] + cis-aconitate [cytosol] + H+ [cytosol] -> AKG [cytosol] + cis-aconitate [mitochondria] + H+ [mitochondria]. MAR06293, encoded by SLC25A1. PMID 14598172. MetaNetX MNXR106269.
- AKG [cytosol] -> AKG [peroxisome]. MAR07797, no gene assigned. MetaNetX MNXR95663. Closed in the default model.
- AKG [cytosol] + isocitrate [mitochondria] <-> AKG [mitochondria] + isocitrate [cytosol]. Mitochondrial Carrier (Mc) Tcdb:2.A.29.7.2, encoded by SLC25A1. PMID 14598172, 16919238, 17173541, 18406340, 8132483. MetaNetX MNXR95658.
- AKG [cytosol] + citrate [mitochondria] <-> AKG [mitochondria] + citrate [cytosol]. Mitochondrial Carrier (Mc) Tcdb:2.A.29.7.2, encoded by SLC25A1. PMID 14598172, 16919238, 17173541, 18406340, 8132483. MetaNetX MNXR95654.
- AKG [cytosol] + cis-aconitate [mitochondria] <-> AKG [mitochondria] + cis-aconitate [cytosol]. Mitochondrial Carrier (Mc) Tcdb:2.A.29.7.2, encoded by SLC25A1. PMID 14598172, 16919238, 17173541, 18406340, 8132483. MetaNetX MNXR106258.
- cis-aconitate [cytosol] + H+ [cytosol] + succinate [mitochondria] -> cis-aconitate [mitochondria] + H+ [mitochondria] + succinate [cytosol]. MAR06294, encoded by SLC25A1. PMID 14598172. MetaNetX MNXR106270.
- cis-aconitate [mitochondria] + succinate [cytosol] <-> cis-aconitate [cytosol] + succinate [mitochondria]. Mitochondrial Carrier (Mc) Tcdb:2.A.29.7.2, encoded by SLC25A1. PMID 14598172, 16919238, 17173541, 18406340, 8132483. MetaNetX MNXR106259.
- cis-aconitate [cytosol] + H+ [cytosol] + malate [mitochondria] -> cis-aconitate [mitochondria] + H+ [mitochondria] + malate [cytosol]. MAR06295, encoded by SLC25A1. PMID 14598172. MetaNetX MNXR106271.
- cis-aconitate [mitochondria] + malate [cytosol] <-> cis-aconitate [cytosol] + malate [mitochondria]. Mitochondrial Carrier (Mc) Tcdb:2.A.29.7.2, encoded by SLC25A1. PMID 14598172, 16919238, 17173541, 18406340, 8132483. MetaNetX MNXR106260.
- cis-aconitate [cytosol] + H+ [cytosol] + oxalate [mitochondria] -> cis-aconitate [mitochondria] + H+ [mitochondria] + oxalate [cytosol]. MAR06296, encoded by SLC25A1. PMID 14598172. MetaNetX MNXR106272.
- cis-aconitate [mitochondria] + oxalate [cytosol] <-> cis-aconitate [cytosol] + oxalate [mitochondria]. Mitochondrial Carrier (Mc) Tcdb:2.A.29.7.2, encoded by SLC25A1. PMID 14598172, 16919238, 17173541, 18406340, 8132483. MetaNetX MNXR106261.
- cis-aconitate [cytosol] + 3 Na+ [cytosol] -> 3 Na+ [extracellular] + cis-aconitate [extracellular]. Transport of Cis-Aconitate, Extracellular, no gene assigned. Closed in the default model.
- citrate [cytosol] + H+ [cytosol] + oxalate [mitochondria] -> citrate [mitochondria] + H+ [mitochondria] + oxalate [cytosol]. MAR06288, encoded by SLC25A1. PMID 14598172. MetaNetX MNXR106264.
- citrate [mitochondria] -> citrate [cytosol]. MAR04957, no gene assigned. Closed in the default model.
- citrate [cytosol] + H+ [cytosol] + succinate [mitochondria] -> citrate [mitochondria] + H+ [mitochondria] + succinate [cytosol]. MAR06287, encoded by SLC25A1. PMID 14598172. MetaNetX MNXR106263.
- citrate [cytosol] + malate [mitochondria] <-> citrate [mitochondria] + malate [cytosol]. Citrate Transport, Mitochondrial (EC 4.2.1.56), encoded by SLC25A1. PMID 14598172. MetaNetX MNXR96753.
- citrate [cytosol] + succinate [mitochondria] <-> citrate [mitochondria] + succinate [cytosol]. Mitochondrial Carrier (Mc) Tcdb:2.A.29.7.2, encoded by SLC25A1. PMID 14598172, 16919238, 17173541, 18406340, 8132483. Rhea 28838, 28835; MetaNetX MNXR96752.
- citrate [mitochondria] + oxalate [cytosol] <-> citrate [cytosol] + oxalate [mitochondria]. Mitochondrial Carrier (Mc) Tcdb:2.A.29.7.2, encoded by SLC25A1. PMID 14598172, 16919238, 17173541, 18406340, 8132483. MetaNetX MNXR106255.
- H+ [cytosol] + isocitrate [cytosol] + oxalate [mitochondria] -> H+ [mitochondria] + isocitrate [mitochondria] + oxalate [cytosol]. MAR06292, encoded by SLC25A1. PMID 14598172. MetaNetX MNXR106268.
- isocitrate [mitochondria] + PEP [cytosol] <-> isocitrate [cytosol] + PEP [mitochondria]. MAR06297, encoded by SLC25A1. PMID 14598172. MetaNetX MNXR106273.
- H+ [cytosol] + isocitrate [cytosol] + succinate [mitochondria] -> H+ [mitochondria] + isocitrate [mitochondria] + succinate [cytosol]. MAR06290, encoded by SLC25A1. PMID 14598172. MetaNetX MNXR106266.
- isocitrate [mitochondria] + malate [cytosol] <-> isocitrate [cytosol] + malate [mitochondria]. Mitochondrial Carrier (Mc) Tcdb:2.A.29.7.2, encoded by SLC25A1. PMID 14598172, 16919238, 17173541, 18406340, 8132483. MetaNetX MNXR101344.
- H+ [cytosol] + isocitrate [cytosol] + malate [mitochondria] -> H+ [mitochondria] + isocitrate [mitochondria] + malate [cytosol]. MAR06291, encoded by SLC25A1. PMID 14598172. MetaNetX MNXR106267.
- isocitrate [mitochondria] + succinate [cytosol] <-> isocitrate [cytosol] + succinate [mitochondria]. Mitochondrial Carrier (Mc) Tcdb:2.A.29.7.2, encoded by SLC25A1. PMID 14598172, 16919238, 17173541, 18406340, 8132483. MetaNetX MNXR106256.
- isocitrate [cytosol] <-> isocitrate [peroxisome]. MAR06986, no gene assigned.
- isocitrate [mitochondria] + oxalate [cytosol] <-> isocitrate [cytosol] + oxalate [mitochondria]. Mitochondrial Carrier (Mc) Tcdb:2.A.29.7.2, encoded by SLC25A1. PMID 14598172, 16919238, 17173541, 18406340, 8132483. MetaNetX MNXR106257.
- isocitrate [extracellular] <-> isocitrate [cytosol]. Transport of Isocitrate, no gene assigned.
- fumarate [cytosol] + succinate [mitochondria] -> fumarate [mitochondria] + succinate [cytosol]. MAR04854, encoded by SLC25A10. PMID 14598172, 17173541, 18406340, 10585886, 4424886, 4441366, 5099217, 8329439. Rhea 29326, 29323; MetaNetX MNXR104633. Closed in the default model.
- fumarate [cytosol] + malate [mitochondria] <-> fumarate [mitochondria] + malate [cytosol]. MAR04855, encoded by SLC25A11. PMID 14598172, 17173541, 18406340, 10585886, 4424886, 4441366, 5099217, 8329439. MetaNetX MNXR105394.
- malate [cytosol] + Pi [mitochondria] -> malate [mitochondria] + Pi [cytosol]. MAR04865, encoded by SLC25A10. PMID 14598172, 10585886, 4424886, 4441366, 5099217, 8329439. MetaNetX MNXR101374. Closed in the default model.
- malate [mitochondria] + OAA [cytosol] -> malate [cytosol] + OAA [mitochondria]. MAR03949, no gene assigned. MetaNetX MNXR101346. Closed in the default model.
- malate [cytosol] + sulfate [mitochondria] -> malate [mitochondria] + sulfate [cytosol]. MAR04867, encoded by SLC25A10. PMID 14598172, 10585886, 4424886, 4441366, 5099217, 8329439. MetaNetX MNXR101349. Closed in the default model.
- 2 ATP [cytosol] + 2 H2O [cytosol] + sulfate [cytosol] -> 2 ADP [cytosol] + 2 H+ [cytosol] + 2 Pi [cytosol] + sulfate [extracellular]. MAR01913, no gene assigned. PMID 15297262. MetaNetX MNXR105437. Closed in the default model.
- HCO3- [cytosol] + sulfate [extracellular] -> HCO3- [extracellular] + sulfate [cytosol]. MAR01914, encoded by SLC26A3 or SLC26A8 or SLC26A1 or SLC26A7 or SLC26A2 or SLC26A9 or SLC26A11. PMID 12759755. Closed in the default model.
- bilirubin [extracellular] + HCO3- [cytosol] + S-glutathionyl-2-4-dinitrobenzene [cytosol] <-> bilirubin [cytosol] + HCO3- [extracellular] + S-glutathionyl-2-4-dinitrobenzene [extracellular]. MAR06109, encoded by SLCO1A2 and SLCO1B3. PMID 14579113, 11076396. MetaNetX MNXR106101.
- bilirubin [cytosol] <-> bilirubin [endoplasmic reticulum]. MAR04765, no gene assigned. PMID 12883891, 12856180, 11023036, 1554704, 18021224, 4553030, 793184, 8725559, 8781017, 12739169. MetaNetX MNXR96262.
- bilirubin [cytosol] + Na+ [cytosol] -> bilirubin [endoplasmic reticulum] + Na+ [endoplasmic reticulum]. MAR05004, encoded by CP. PMID 11023036, 1554704, 18021224, 4553030, 8725559. MetaNetX MNXR105407. Closed in the default model.
- 20-hydroxy-arachidonate [cytosol] + glutathionyl-leukotriene C4 [extracellular] + HCO3- [extracellular] -> 20-hydroxy-arachidonate [extracellular] + glutathionyl-leukotriene C4 [cytosol] + HCO3- [cytosol]. MAR06142, encoded by SLCO1B1. PMID 14579113, 11076396. MetaNetX MNXR106133. Closed in the default model.
- glutathionyl-leukotriene C4 [cytosol] + HCO3- [cytosol] + noradrenaline [extracellular] -> glutathionyl-leukotriene C4 [extracellular] + HCO3- [extracellular] + noradrenaline [cytosol]. MAR01898, encoded by SLC7A9 or SLCO1A2 or SLCO1B3. PMID 14579113. MetaNetX MNXR106300. Closed in the default model.
- 20-hydroxy-arachidonate [cytosol] + HCO3- [extracellular] + S-glutathionyl-2-4-dinitrobenzene [extracellular] -> 20-hydroxy-arachidonate [extracellular] + HCO3- [cytosol] + S-glutathionyl-2-4-dinitrobenzene [cytosol]. MAR06143, encoded by SLCO1B1. PMID 14579113, 11076396. MetaNetX MNXR106134. Closed in the default model.
- HCO3- [cytosol] + taurocholate [extracellular] -> HCO3- [extracellular] + taurocholate [cytosol]. MAR01878, encoded by SLCO1A2 or SLCO4A1 or SLCO1B3 or SLCO1B1. MetaNetX MNXR104742. Closed in the default model.
- 20-hydroxy-arachidonate [cytosol] + HCO3- [extracellular] + S-glutathionyl-ethacrynic acid [extracellular] -> 20-hydroxy-arachidonate [extracellular] + HCO3- [cytosol] + S-glutathionyl-ethacrynic acid [cytosol]. MAR06144, encoded by SLCO1B1. PMID 14579113, 11076396. MetaNetX MNXR106135. Closed in the default model.
- HCO3- [cytosol] + noradrenaline [extracellular] + S-glutathionyl-2-4-dinitrobenzene [cytosol] -> HCO3- [extracellular] + noradrenaline [cytosol] + S-glutathionyl-2-4-dinitrobenzene [extracellular]. MAR01899, encoded by SLC7A9 or SLCO1A2 or SLCO1B3. PMID 14579113. MetaNetX MNXR106301. Closed in the default model.
- HCO3- [cytosol] + prostaglandin D2 [extracellular] + S-glutathionyl-2-4-dinitrobenzene [cytosol] <-> HCO3- [extracellular] + prostaglandin D2 [cytosol] + S-glutathionyl-2-4-dinitrobenzene [extracellular]. MAR06185, encoded by SLCO1B1. PMID 14579113, 11076396. MetaNetX MNXR106176.
- GSH [cytosol] + HCO3- [cytosol] + leukotriene B4 [extracellular] <-> GSH [extracellular] + HCO3- [extracellular] + leukotriene B4 [cytosol]. MAR06222, encoded by SLCO2A1. PMID 11076394, 11076396, 14579113. MetaNetX MNXR106214.
- GSH [cytosol] + HCO3- [cytosol] + leukotriene F4 [extracellular] <-> GSH [extracellular] + HCO3- [extracellular] + leukotriene F4 [cytosol]. MAR06223, encoded by SLCO2A1. PMID 11076394, 11076396, 14579113. MetaNetX MNXR106215.
- GSH [cytosol] + HCO3- [cytosol] + prostaglandin A1 [extracellular] <-> GSH [extracellular] + HCO3- [extracellular] + prostaglandin A1 [cytosol]. MAR06224, encoded by SLCO2A1. PMID 11076394, 11076396, 14579113. MetaNetX MNXR106216.
- GSH [cytosol] + HCO3- [cytosol] + prostaglandin B2 [extracellular] <-> GSH [extracellular] + HCO3- [extracellular] + prostaglandin B2 [cytosol]. MAR06227, encoded by SLCO2A1. PMID 11076394, 11076396, 14579113. MetaNetX MNXR106219.
- GSH [cytosol] + HCO3- [cytosol] + prostaglandin F1alpha [extracellular] <-> GSH [extracellular] + HCO3- [extracellular] + prostaglandin F1alpha [cytosol]. MAR06235, encoded by SLCO2A1. PMID 11076394, 11076396, 14579113. MetaNetX MNXR106227.
- GSH [cytosol] + HCO3- [cytosol] + prostaglandin F2alpha [extracellular] <-> GSH [extracellular] + HCO3- [extracellular] + prostaglandin F2alpha [cytosol]. MAR06236, encoded by SLCO2A1. PMID 11076394, 11076396, 14579113. MetaNetX MNXR106228.
- chloride [cytosol] + H+ [cytosol] + HCO3- [extracellular] + Na+ [extracellular] <-> chloride [extracellular] + H+ [extracellular] + HCO3- [cytosol] + Na+ [cytosol]. Bicarbonate Transport (HCl/ (Hcl/NaHCO3 Exchange), encoded by SLC4A8 or SLC4A10. PMID 14722772. MetaNetX MNXR101904.
- 2 chloride [extracellular] + K+ [extracellular] + Na+ [extracellular] -> 2 chloride [cytosol] + K+ [cytosol] + Na+ [cytosol]. MAR04956, encoded by SLC12A2 or SLC12A1. PMID 12739168, 8640224. MetaNetX MNXR101968. Closed in the default model.
- chloride [cytosol] + K+ [cytosol] -> chloride [extracellular] + K+ [extracellular]. MAR05990, encoded by SLC12A7 or SLC12A4 or SLC12A5 or SLC12A6. PMID 12739168, 8663127. MetaNetX MNXR100930. Closed in the default model.